RA10 (SystemsBioinformatics/pub-data): coenzyme A biosynthesis II (eukaryotic)
Organism: Pseudomonas putida KT2440
3 reactions and 3 genes.

reaction | equation | compartment | EC | gene rule | PMID
phosphopantothenoylcysteine decarboxylase;4'-phosphopantothenoylcysteine decarboxylase | H+ + (R)-4'-phosphopantothenoyl-L-cysteine → CO2 + 4'-phosphopantetheine | system | 4.1.1.36 | PP_5285 | -
pantetheine-phosphate adenylyltransferase;4'-phosphopantotheine adenylyltransferase;4'-phosphopantetheine adenylyltransferase | ATP + 4'-phosphopantetheine + H+ → 3'-dephospho-CoA + diphosphate | system | 2.7.7.3 | PP_5123 | -
dephospho-CoA kinase | ATP + 3'-dephospho-CoA → ADP + coenzyme A + H+ | system | 2.7.1.24 | PP_0631 | -

Genes: PP_0631, PP_5123, PP_5285